Pathway: 2-Oxocarboxylic acid metabolism - Candidatus Methanoliparum sp. LAM-1
KEGG pathway melu01210
Organism: Candidatus Methanoliparum sp. LAM-1 (Prokaryotes > Archaea > Methanobacteriota > Methanoliparum)
The steps and any description are KEGG's general ones. This genome's genes are matched to them by orthology.
Class: Pathway map

2-Oxocarboxylic acids, also called 2-oxo acids and alpha-keto acids, are the most elementary set of metabolites that includes pyruvate (2-oxopropanoate), 2-oxobutanoate, oxaloacetate (2-oxosuccinate) and 2-oxoglutarate. This diagram illustrates the architecture of chain extension and modification reaction modules for 2-oxocarboxylic acids. The chain extension module RM001 is a tricarboxylic pathway where acetyl-CoA derived carbon is used to extend the chain length by one. The chain modification modules RM002 (including RM032) and RM033, together with a reductive amination step (RC00006 or RC00036), generate basic and branched-chain amino acids, respectively. The modification module RM030 is used in the biosynthesis of glucosinolates, a class of plant secondary metabolites, for conversion to oxime followed by addition of thio-glucose moiety. Furthermore, the chain extension from 2-oxoadipate to 2-oxosuberate is followed by coenzyme B biosynthesis in methonogenic archaea.

Valine/isoleucine biosynthesis, pyruvate => valine / 2-oxobutanoate => isoleucine (module M00019, complete in this genome)
Step 1: Pyruvate => (S)-2-Acetolactate. (S)-2-Acetolactate + CO2 <=> 2 Pyruvate (R00226, EC 2.2.1.6). Catalysed by acetolactate synthase I/II/III large subunit: ilvB (MTLP_11500); acetolactate synthase I/III small subunit: MTLP_11510.
Step 2: (S)-2-Acetolactate <=> 3-Hydroxy-3-methyl-2-oxobutanoic acid (R05071, EC 1.1.1.86). Catalysed by ketol-acid reductoisomerase: ilvC (MTLP_11520).
Step 3: 3-Hydroxy-3-methyl-2-oxobutanoic acid => (R)-2,3-Dihydroxy-3-methylbutanoate. (R)-2,3-Dihydroxy-3-methylbutanoate + NADP+ <=> 3-Hydroxy-3-methyl-2-oxobutanoic acid + NADPH + H+ (R04440, EC 1.1.1.86). Catalysed by ketol-acid reductoisomerase: ilvC.
  Alternative to steps 2-3: (S)-2-Acetolactate => (R)-2,3-Dihydroxy-3-methylbutanoate. (R)-2,3-Dihydroxy-3-methylbutanoate + NADP+ <=> (S)-2-Acetolactate + NADPH + H+ (R04439, EC 1.1.1.86). Catalysed by ketol-acid reductoisomerase: ilvC.
Step 4: (R)-2,3-Dihydroxy-3-methylbutanoate => 3-Methyl-2-oxobutanoic acid. (R)-2,3-Dihydroxy-3-methylbutanoate <=> 3-Methyl-2-oxobutanoic acid + H2O (R04441, EC 4.2.1.9). Catalysed by dihydroxy-acid dehydratase: MTLP_12990.
Step 5: 3-Methyl-2-oxobutanoic acid <=> L-Valine. L-Valine + 2-Oxoglutarate <=> 3-Methyl-2-oxobutanoic acid + L-Glutamate (R01214, EC 2.6.1.42). Catalysed by branched-chain amino acid aminotransferase: MTLP_05190.
Step 6: New starting compound: 2-Oxobutanoate => (S)-2-Aceto-2-hydroxybutanoate. Pyruvate + 2-Oxobutanoate <=> (S)-2-Aceto-2-hydroxybutanoate + CO2 (R08648, EC 2.2.1.6). Catalysed by acetolactate synthase I/II/III large subunit: ilvB; acetolactate synthase I/III small subunit: MTLP_11510.
Step 7: (S)-2-Aceto-2-hydroxybutanoate <=> (R)-3-Hydroxy-3-methyl-2-oxopentanoate (R05069, EC 1.1.1.86). Catalysed by ketol-acid reductoisomerase: ilvC.
Step 8: (R)-3-Hydroxy-3-methyl-2-oxopentanoate => (R)-2,3-Dihydroxy-3-methylpentanoate. (R)-2,3-Dihydroxy-3-methylpentanoate + NADP+ <=> (R)-3-Hydroxy-3-methyl-2-oxopentanoate + NADPH + H+ (R05068, EC 1.1.1.86). Catalysed by ketol-acid reductoisomerase: ilvC.
Step 9: (R)-2,3-Dihydroxy-3-methylpentanoate => (S)-3-Methyl-2-oxopentanoic acid. (R)-2,3-Dihydroxy-3-methylpentanoate <=> (S)-3-Methyl-2-oxopentanoic acid + H2O (R05070, EC 4.2.1.9). Catalysed by dihydroxy-acid dehydratase: MTLP_12990.
Step 10: (S)-3-Methyl-2-oxopentanoic acid <=> L-Isoleucine. L-Isoleucine + 2-Oxoglutarate <=> (S)-3-Methyl-2-oxopentanoic acid + L-Glutamate (R02199, EC 2.6.1.42). Catalysed by branched-chain amino acid aminotransferase: MTLP_05190.

Ornithine biosynthesis, glutamate => ornithine (module M00028, complete in this genome)
Step 1: L-Glutamate => N-Acetyl-L-glutamate. Acetyl-CoA + L-Glutamate <=> CoA + N-Acetyl-L-glutamate (R00259, EC 2.3.1.1). Catalysed by glutamate N-acetyltransferase / amino-acid N-acetyltransferase: MTLP_11230.
Step 2: N-Acetyl-L-glutamate => N-Acetyl-L-glutamate 5-phosphate. ATP + N-Acetyl-L-glutamate <=> ADP + N-Acetyl-L-glutamate 5-phosphate (R02649, EC 2.7.2.8). Catalysed by acetylglutamate kinase: MTLP_11240.
Step 3: N-Acetyl-L-glutamate 5-phosphate => N-Acetyl-L-glutamate 5-semialdehyde. N-Acetyl-L-glutamate 5-semialdehyde + Orthophosphate + NADP+ <=> N-Acetyl-L-glutamate 5-phosphate + NADPH + H+ (R03443, EC 1.2.1.38). Catalysed by N-acetyl-gamma-glutamyl-phosphate reductase: MTLP_13090.
Step 4: N-Acetyl-L-glutamate 5-semialdehyde => N-Acetylornithine. N-Acetylornithine + 2-Oxoglutarate <=> N-Acetyl-L-glutamate 5-semialdehyde + L-Glutamate (R02283, EC 2.6.1.11). Catalysed by acetylornithine/N-succinyldiaminopimelate aminotransferase: MTLP_03370.
Step 5: N-Acetylornithine => L-Ornithine. N-Acetylornithine + L-Glutamate <=> L-Ornithine + N-Acetyl-L-glutamate (R02282, EC 2.3.1.35). Catalysed by glutamate N-acetyltransferase / amino-acid N-acetyltransferase: MTLP_11230.

Isoleucine biosynthesis, pyruvate => 2-oxobutanoate (module M00535, complete in this genome)
Step 1: Pyruvate => (R)-2-Methylmalate. Acetyl-CoA + Pyruvate + H2O <=> (R)-2-Methylmalate + CoA (R07399, EC 2.3.3.21). Catalysed by (R)-citramalate synthase: MTLP_11490.
Step 2: (R)-2-Methylmalate => 2-Methylmaleate. (R)-2-Methylmalate <=> 2-Methylmaleate + H2O (R03896, EC 4.2.1.35). Catalysed by 3-isopropylmalate/(R)-2-methylmalate dehydratase large subunit: MTLP_02810, leuC1 (MTLP_11290); 3-isopropylmalate/(R)-2-methylmalate dehydratase small subunit: MTLP_08850, leuD (MTLP_11280).
Step 3: 2-Methylmaleate => D-erythro-3-Methylmalate. 2-Methylmaleate + H2O <=> D-erythro-3-Methylmalate (R03898, EC 4.2.1.35). Catalysed by 3-isopropylmalate/(R)-2-methylmalate dehydratase large subunit: MTLP_02810, leuC1; 3-isopropylmalate/(R)-2-methylmalate dehydratase small subunit: MTLP_08850, leuD.
Step 4: D-erythro-3-Methylmalate => 2-Oxobutanoate. 2-Oxobutanoate + CO2 + NADH + H+ <=> D-erythro-3-Methylmalate + NAD+ (R00994, EC 1.1.1.85). Catalysed by 3-isopropylmalate dehydrogenase: MTLP_04380.

Leucine biosynthesis, 2-oxoisovalerate => 2-oxoisocaproate (module M00432, complete in this genome)
Step 1: 3-Methyl-2-oxobutanoic acid + Acetyl-CoA => alpha-Isopropylmalate. alpha-Isopropylmalate + CoA <=> Acetyl-CoA + 3-Methyl-2-oxobutanoic acid + H2O (R01213, EC 2.3.3.13). Catalysed by 2-isopropylmalate synthase: MTLP_00410.
Step 2: alpha-Isopropylmalate => (2R,3S)-3-Isopropylmalate. alpha-Isopropylmalate <=> 2-Isopropylmaleate + H2O (R03968, EC 4.2.1.33). Catalysed by 3-isopropylmalate/(R)-2-methylmalate dehydratase large subunit: MTLP_02810, leuC1; 3-isopropylmalate/(R)-2-methylmalate dehydratase small subunit: MTLP_08850, leuD. Then: (2R,3S)-3-Isopropylmalate <=> 2-Isopropylmaleate + H2O (R04001, EC 4.2.1.33). Catalysed by 3-isopropylmalate/(R)-2-methylmalate dehydratase large subunit: MTLP_02810, leuC1; 3-isopropylmalate/(R)-2-methylmalate dehydratase small subunit: MTLP_08850, leuD.
Step 3: (2R,3S)-3-Isopropylmalate => 4-Methyl-2-oxopentanoate. (2R,3S)-3-Isopropylmalate + NAD+ <=> (2S)-2-Isopropyl-3-oxosuccinate + NADH + H+ (R04426, EC 1.1.1.85). Catalysed by 3-isopropylmalate dehydrogenase: MTLP_04380. Then: 4-Methyl-2-oxopentanoate + CO2 <=> (2S)-2-Isopropyl-3-oxosuccinate (R01652). Non-enzymatic.

Ectoine biosynthesis, aspartate => ectoine (module M00033, complete in this genome)
Step 1: L-Aspartate => 4-Phospho-L-aspartate. ATP + L-Aspartate <=> ADP + 4-Phospho-L-aspartate (R00480, EC 2.7.2.4). Catalysed by aspartate kinase: MTLP_01990.
Step 2: 4-Phospho-L-aspartate => L-Aspartate 4-semialdehyde. L-Aspartate 4-semialdehyde + Orthophosphate + NADP+ <=> 4-Phospho-L-aspartate + NADPH + H+ (R02291, EC 1.2.1.11). Catalysed by aspartate-semialdehyde dehydrogenase: asd (MTLP_04160).
Step 3: L-Aspartate 4-semialdehyde => L-2,4-Diaminobutanoate. L-Glutamate + L-Aspartate 4-semialdehyde <=> 2-Oxoglutarate + L-2,4-Diaminobutanoate (R06977, EC 2.6.1.76). Catalysed by diaminobutyrate-2-oxoglutarate transaminase: ectB (MTLP_12960).
Step 4: L-2,4-Diaminobutanoate => N(gamma)-Acetyldiaminobutyrate. L-2,4-Diaminobutanoate + Acetyl-CoA <=> N(gamma)-Acetyldiaminobutyrate + CoA (R06978, EC 2.3.1.178). Catalysed by L-2,4-diaminobutyric acid acetyltransferase: ectA (MTLP_12970).
Step 5: N(gamma)-Acetyldiaminobutyrate => Ectoine. N(gamma)-Acetyldiaminobutyrate <=> H2O + Ectoine (R06979, EC 4.2.1.108). Catalysed by L-ectoine synthase: ectC (MTLP_12950).

Citrate cycle, first carbon oxidation, oxaloacetate => 2-oxoglutarate (module M00010, partly present)
Step 1: Oxaloacetate + Acetyl-CoA => Citrate. Citrate + CoA <=> Acetyl-CoA + H2O + Oxaloacetate (R00351, EC 2.3.3.3). Catalysed by citrate (Re)-synthase: MTLP_12040.
Step 2: Citrate => Isocitrate. Reaction R01325 then R01900 or R01324. No gene is listed for this step.
Step 3: Isocitrate => 2-Oxoglutarate. Isocitrate + NAD+ <=> 2-Oxoglutarate + CO2 + NADH + H+ (R00709, EC 1.1.1.41). Catalysed by isocitrate dehydrogenase (NAD+): MTLP_10470.

Further reactions
  Links 2-Oxoglutarate + L-Phenylalanine and L-Glutamate + Phenylpyruvate. L-Phenylalanine + 2-Oxoglutarate <=> Phenylpyruvate + L-Glutamate (R00694, EC 2.6.1.1). Catalysed by aspartate aminotransferase: MTLP_09070.
  Links 2-Oxoglutarate + L-Tyrosine and L-Glutamate + 3-(4-Hydroxyphenyl)pyruvate. L-Tyrosine + 2-Oxoglutarate <=> 3-(4-Hydroxyphenyl)pyruvate + L-Glutamate (R00734, EC 2.6.1.1). Catalysed by aspartate aminotransferase: MTLP_09070.
  Pyruvate => Acetyl-CoA. 2 Reduced ferredoxin + Acetyl-CoA + CO2 + 2 H+ <=> 2 Oxidized ferredoxin + Pyruvate + CoA (R01196, EC 1.2.7.1). Catalysed by pyruvate ferredoxin oxidoreductase alpha subunit: porA (MTLP_04530); pyruvate ferredoxin oxidoreductase beta subunit: porB (MTLP_04520); pyruvate ferredoxin oxidoreductase delta subunit: porC_1 (MTLP_04540); pyruvate ferredoxin oxidoreductase gamma subunit: porC_2 (MTLP_04550).
  2-Oxobutanoate => Propanoyl-CoA. 2 Oxidized ferredoxin + 2-Oxobutanoate + CoA <=> 2 Reduced ferredoxin + Propanoyl-CoA + CO2 + 2 H+ (R01199, EC 1.2.7.1). Catalysed by pyruvate ferredoxin oxidoreductase alpha subunit: porA; pyruvate ferredoxin oxidoreductase beta subunit: porB; pyruvate ferredoxin oxidoreductase delta subunit: porC_1; pyruvate ferredoxin oxidoreductase gamma subunit: porC_2.
  2-Oxobutanoate <=> (S)-2-Aminobutanoate. (S)-2-Aminobutanoate + 2-Oxoglutarate <=> 2-Oxobutanoate + L-Glutamate (R10991, EC 2.6.1.42). Catalysed by branched-chain amino acid aminotransferase: MTLP_05190.
  Oxaloacetate <=> L-Aspartate. L-Aspartate + 2-Oxoglutarate <=> Oxaloacetate + L-Glutamate (R00355, EC 2.6.1.1). Catalysed by aspartate aminotransferase: MTLP_09070.
  alpha-Isopropylmalate => (2R,3S)-3-Isopropylmalate. (2R,3S)-3-Isopropylmalate <=> alpha-Isopropylmalate (R10170, EC 4.2.1.33). Catalysed by 3-isopropylmalate/(R)-2-methylmalate dehydratase large subunit: MTLP_02810, leuC1; 3-isopropylmalate/(R)-2-methylmalate dehydratase small subunit: MTLP_08850, leuD.
  (2R,3S)-3-Isopropylmalate => 4-Methyl-2-oxopentanoate. (2R,3S)-3-Isopropylmalate + NAD+ <=> 4-Methyl-2-oxopentanoate + CO2 + NADH + H+ (R10052, EC 1.1.1.85). Catalysed by 3-isopropylmalate dehydrogenase: MTLP_04380.
  4-Methyl-2-oxopentanoate <=> L-Leucine. L-Leucine + 2-Oxoglutarate <=> 4-Methyl-2-oxopentanoate + L-Glutamate (R01090, EC 2.6.1.42). Catalysed by branched-chain amino acid aminotransferase: MTLP_05190.
  2-(2'-Methylthio)ethylmalic acid <=> 3-(2'-Methylthio)ethylmalic acid (R08620, EC 4.2.1.170). Catalysed by 3-isopropylmalate/(R)-2-methylmalate dehydratase large subunit: MTLP_02810, leuC1.
  Links 2-Oxo-5-methylthiopentanoic acid and Homomethionine. 2-Oxo-5-methylthiopentanoic acid + L-Amino acid <=> Homomethionine + 2-Oxo acid (R08622, EC 2.6.1.-). Catalysed by branched-chain amino acid aminotransferase: MTLP_05190.
  2-(3'-Methylthio)propylmalic acid <=> 3-(3'-Methylthio)propylmalic acid (R08624, EC 4.2.1.170). Catalysed by 3-isopropylmalate/(R)-2-methylmalate dehydratase large subunit: MTLP_02810, leuC1.
  Links 2-Oxo-6-methylthiohexanoic acid and Dihomomethionine. 2-Oxo-6-methylthiohexanoic acid + L-Amino acid <=> Dihomomethionine + 2-Oxo acid (R08626, EC 2.6.1.-). Catalysed by branched-chain amino acid aminotransferase: MTLP_05190.
  2-(4'-Methylthio)butylmalic acid <=> 3-(4'-Methylthio)butylmalic acid (R08628, EC 4.2.1.170). Catalysed by 3-isopropylmalate/(R)-2-methylmalate dehydratase large subunit: MTLP_02810, leuC1.
  2-(5'-Methylthio)pentylmalic acid <=> 3-(5'-Methylthio)pentylmalic acid (R08634, EC 4.2.1.170). Catalysed by 3-isopropylmalate/(R)-2-methylmalate dehydratase large subunit: MTLP_02810, leuC1.
  2-(6'-Methylthio)hexylmalic acid <=> 3-(6'-Methylthio)hexylmalic acid (R08641, EC 4.2.1.170). Catalysed by 3-isopropylmalate/(R)-2-methylmalate dehydratase large subunit: MTLP_02810, leuC1.
  2-(7'-Methylthio)heptylmalic acid <=> 3-(7'-Methylthio)heptylmalic acid (R08645, EC 4.2.1.170). Catalysed by 3-isopropylmalate/(R)-2-methylmalate dehydratase large subunit: MTLP_02810, leuC1.

Modules complete in this genome
  Valine/isoleucine biosynthesis, pyruvate => valine / 2-oxobutanoate => isoleucine (M00019)
  Ornithine biosynthesis, glutamate => ornithine (M00028)
  Ectoine biosynthesis, aspartate => ectoine (M00033)
  Isoleucine biosynthesis, pyruvate => 2-oxobutanoate (M00535)
  Leucine biosynthesis, 2-oxoisovalerate => 2-oxoisocaproate (M00432)
  Pyruvate oxidation, pyruvate => acetyl-CoA (M00307)
